Reactions with no subsystem in an organism or community that the file does not name (part 2 of 2)
Subsystem of Muricomes_sp000509105_MODEL (pavan-kumar-s/community_modelling), a genome-scale metabolic model of an organism or community that the file does not name. It holds 145 reactions and 164 genes.

- UDP-glucose + Monoglucosyl-1,2 distearoylglycerol ⇌ UDP + Diglucosyl-1,2 distearoylglycerol in the cytosol. stearoyl-UDP-glucosyltransferase (diglucosyl), encoded by Muricomes_sp000509105.CDS.1437.
- 24 CDPglycerol + Diglucosyl-1,2 distearoylglycerol ⇌ 24 CMP + 24 H+ + Stearoyllipoteichoic acid (n=24), linked, unsubstituted in the cytosol. stearoyl-lipoteichoic acid synthesis (n=24), linked, unsubstituted (EC 2.7.8.12), encoded by Muricomes_sp000509105.CDS.1228.
- 24 ATP + 24 D-Alanine + Stearoyllipoteichoic acid (n=24), linked, unsubstituted → 24 AMP + 24 PPi + 48 H+ + Stearoyllipoteichoic acid (n=24), linked, D-alanine substituted in the cytosol. stearoyl-lipoteichoic acid synthesis (n=24), unlinked, D-alanine substituted, no gene assigned.
- 24 UDP-N-acetylglucosamine + Stearoyllipoteichoic acid (n=24), linked, unsubstituted → 24 UDP + Stearoyllipoteichoic acid (n=24), linked, N-acetyl-D-glucosamine in the cytosol. stearoyl-lipoteichoic acid synthesis (n=24), linked, N-acetylglucosamine substituted (EC 2.7.8.-), no gene assigned.
- 24 UDP-glucose + Stearoyllipoteichoic acid (n=24), linked, unsubstituted → 24 UDP + Stearoyllipoteichoic acid (n=24), linked, glucose substituted in the cytosol. stearoyl-lipoteichoic acid synthesis (n=24), linked, glucose substituted (EC 2.4.1.52), no gene assigned.
- NADP + GDP-L-rhamnose ⇌ NADPH + H+ + GDP-4-oxo-L-rhamnose in the cytosol. dTDP-6-deoxy-L-mannose:NADP+ 4-oxidoreductase (EC 1.1.1.133), encoded by Muricomes_sp000509105.CDS.4327 and Muricomes_sp000509105.CDS.2755.
- NADPH + H+ + 6-methyl-3-oxo-octanoyl-ACP ⇌ NADP + 6-methyl-3-hydroxy-octanoyl-ACP in the cytosol. 6-methyl-3-oxo-octanoyl-ACP:NADP+ oxidoreductase (EC 1.1.1.0), encoded by Muricomes_sp000509105.CDS.3210.
- 6-methyl-3-hydroxy-octanoyl-ACP ⇌ H2O + 6-methyl-trans-oct-2-enoyl-ACP in the cytosol. 6-methyl-3-hydroxy-octanoyl-ACP hydro-lyase (EC 4.2.1.0), encoded by Muricomes_sp000509105.CDS.2921.
- CTP + 1,2-dianteisopentadecanoyl-sn-glycerol 3-phosphate → PPi + H+ + CDP-1,2-dianteisopentadecanoylglycerol in the cytosol. anteisopentadecanoyl-phosphatidate cytidylyltransferase (EC 2.7.7.41), encoded by Muricomes_sp000509105.CDS.4553.
- L-Serine + CDP-1,2-dianteisopentadecanoylglycerol → CMP + 2 H+ + Dianteisopentadecanoylphosphatidylserine in the cytosol. anteisopentadecanoyl-CDPdiacylglycerol-serine O-phosphatidyltransferase (EC 2.7.8.8), encoded by Muricomes_sp000509105.CDS.371 and Muricomes_sp000509105.CDS.1584.
- 2 H+ + Dianteisopentadecanoylphosphatidylserine → CO2 + Dianteisopentadecanoylphosphatidylethanolamine in the cytosol. anteisopentadecanoyl-phosphatidylserine decarboxylase (EC 4.1.1.65), encoded by Muricomes_sp000509105.CDS.1585 and Muricomes_sp000509105.CDS.370.
- Glycerol-3-phosphate + CDP-1,2-dianteisopentadecanoylglycerol ⇌ CMP + Dianteisopentadecanoylphosphatidylglycerophosphate in the cytosol. anteisopentadecanoyl-CDPdiacylglycerol:sn-glycerol-3-phosphate 3-phosphatidyltransferase (EC 2.7.8.5), encoded by Muricomes_sp000509105.CDS.3262.
- NADPH + H+ + 12-methyl-3-oxo-tetra-decanoyl-ACP ⇌ NADP + 12-methyl-3-hydroxy-tetra-decanoyl-ACP in the cytosol. 12-methyl-3-oxo-tetra-decanoyl-ACP:NADP+ oxidoreductase (EC 1.1.1.0), encoded by Muricomes_sp000509105.CDS.3210.
- 12-methyl-3-hydroxy-tetra-decanoyl-ACP ⇌ H2O + 12-methyl-trans-tetra-dec-2-enoyl-ACP in the cytosol. 12-methyl-3-hydroxy-tetra-decanoyl-ACP hydro-lyase (EC 4.2.1.0), encoded by Muricomes_sp000509105.CDS.2921.
- NADPH + H+ + 14-methyl-3-oxo-hexa-decanoyl-ACP ⇌ NADP + 14-methyl-3-hydroxy-hexa-decanoyl-ACP in the cytosol. 14-methyl-3-oxo-hexa-decanoyl-ACP:NADP+ oxidoreductase (EC 1.1.1.0), encoded by Muricomes_sp000509105.CDS.3210.
- NADPH + H+ + 11-methyl-3-oxo-dodecanoyl-ACP ⇌ NADP + 11-methyl-3-hydroxy-dodecanoyl-ACP in the cytosol. 11-methyl-3-oxo-dodecanoyl-ACP:NADP+ oxidoreductase (EC 1.1.1.0), encoded by Muricomes_sp000509105.CDS.3210.
- NADPH + H+ + 15-methyl-3-oxo-hexa-decanoyl-ACP ⇌ NADP + 15-methyl-3-hydroxy-hexa-decanoyl-ACP in the cytosol. 15-methyl-3-oxo-hexa-decanoyl-ACP:NADP+ oxidoreductase (EC 1.1.1.0), encoded by Muricomes_sp000509105.CDS.3210.
- UDP-glucose + 1,2-Diisoheptadecanoyl-sn-glycerol ⇌ UDP + Monoglucosyl-1,2 diisoheptadecanoylglycerol in the cytosol. isoheptadecanoyl-UDP-glucosyltransferase (monoglucosyl), encoded by Muricomes_sp000509105.CDS.1437.
- UDP-glucose + Monoglucosyl-1,2 diisoheptadecanoylglycerol ⇌ UDP + Diglucosyl-1,2 diisoheptadecanoylglycerol in the cytosol. isoheptadecanoyl-UDP-glucosyltransferase (diglucosyl), encoded by Muricomes_sp000509105.CDS.1437.
- 24 CDPglycerol + Diglucosyl-1,2 diisoheptadecanoylglycerol ⇌ 24 CMP + 24 H+ + Isoheptadecanoyllipoteichoic acid (n=24), linked, unsubstituted in the cytosol. isoheptadecanoyl-lipoteichoic acid synthesis (n=24), linked, unsubstituted (EC 2.7.8.12), encoded by Muricomes_sp000509105.CDS.1228.
- CTP + 1,2-dianteisoheptadecanoyl-sn-glycerol 3-phosphate → PPi + H+ + CDP-1,2-dianteisoheptadecanoylglycerol in the cytosol. anteisoheptadecanoyl-phosphatidate cytidylyltransferase (EC 2.7.7.41), encoded by Muricomes_sp000509105.CDS.4553.
- L-Serine + CDP-1,2-dianteisoheptadecanoylglycerol → CMP + 2 H+ + Dianteisoheptadecanoylphosphatidylserine in the cytosol. anteisoheptadecanoyl-CDPdiacylglycerol-serine O-phosphatidyltransferase (EC 2.7.8.8), encoded by Muricomes_sp000509105.CDS.371 and Muricomes_sp000509105.CDS.1584.
- 2 H+ + Dianteisoheptadecanoylphosphatidylserine → CO2 + Dianteisoheptadecanoylphosphatidylethanolamine in the cytosol. anteisoheptadecanoyl-phosphatidylserine decarboxylase (EC 4.1.1.65), encoded by Muricomes_sp000509105.CDS.1585 and Muricomes_sp000509105.CDS.370.
- Glycerol-3-phosphate + CDP-1,2-dianteisoheptadecanoylglycerol ⇌ CMP + Dianteisoheptadecanoylphosphatidylglycerophosphate in the cytosol. anteisoheptadecanoyl-CDPdiacylglycerol:sn-glycerol-3-phosphate 3-phosphatidyltransferase (EC 2.7.8.5), encoded by Muricomes_sp000509105.CDS.3262.
- Glycerol-3-phosphate + Myristoyl-CoA → CoA + 1-tetradecanoyl-sn-glycerol 3-phosphate in the cytosol. myristoyl-glycerol-3-phosphate O-acyltransferase (EC 2.3.1.15), encoded by Muricomes_sp000509105.CDS.1436.
- 45 UDPglucuronate + 45 UDP-N-acetyl-D-galactosamine ⇌ 45 UDP + 45 UMP + teichuronic acid (GlcA + GalNac, 45 repeating unit) in the cytosol. teichuronic acid (n=45), unlinked, GalNAc-GlcA repeated, encoded by Muricomes_sp000509105.CDS.4614.
- hexadecanoyl-acp + Malonyl-acyl-carrierprotein- → CO2 + ACP + 3-Oxooctodecanoyl-ACP in the cytosol. 3-Oxooctodecanoyl-ACP:malonyl-[acyl-carrier-protein] C-acyltransferase (decarboxylating) (EC 2.3.1.0), encoded by Muricomes_sp000509105.CDS.2919.
- NADPH + H+ + 3-Oxooctodecanoyl-ACP ⇌ NADP + 3-Hydroxyoctodecanoyl-ACP in the cytosol. 3-Hydroxyoctodecanoyl-ACP:NADP+ oxidoreductase (EC 1.1.1.0), encoded by Muricomes_sp000509105.CDS.2918 or Muricomes_sp000509105.CDS.3210.
- 3-Hydroxyoctodecanoyl-ACP ⇌ H2O + trans-Octodec-2-enoyl-ACP in the cytosol. trans-Octodec-2-enoyl-ACP hydro-lyase (EC 4.2.1.0), encoded by Muricomes_sp000509105.CDS.2921.
- H2O + 5-Hydroxyisourate → CO2 + H+ + (R)-Allantoin in the cytosol. rxn04132, no gene assigned.
- NADPH + H+ + 9-methyl-3-oxo-decanoyl-ACP ⇌ NADP + 9-methyl-3-hydroxy-decanoyl-ACP in the cytosol. 9-methyl-3-oxo-decanoyl-ACP:NADP+ oxidoreductase (EC 1.1.1.0), encoded by Muricomes_sp000509105.CDS.3210.
- 9-methyl-3-hydroxy-decanoyl-ACP ⇌ H2O + 9-methyl-trans-dec-2-enoyl-ACP in the cytosol. 9-methyl-3-hydroxy-decanoyl-ACP hydro-lyase (EC 4.2.1.0), encoded by Muricomes_sp000509105.CDS.2921.
- ATP + DKH → ADP + H+ + DKHP in the cytosol. ATP:5-dehydro-2-deoxy-D-gluconate 6-phosphotransferase, encoded by Muricomes_sp000509105.CDS.1643 and Muricomes_sp000509105.CDS.1470.
- ATP + CoA + fa1 → PPi + AMP + fa1coa in the cytosol. FACOAL140(ISO) (EC 6.2.1.3), encoded by Muricomes_sp000509105.CDS.3362 and Muricomes_sp000509105.CDS.1292 and Muricomes_sp000509105.CDS.1291 and Muricomes_sp000509105.CDS.378 and Muricomes_sp000509105.CDS.1149.
- Glycerol-3-phosphate + fa1coa → CoA + 1-isotetradecanoyl-sn-glycerol 3-phosphate in the cytosol. isotetradecanoyl-glycerol-3-phosphate O-acyltransferase (EC 2.3.1.15), encoded by Muricomes_sp000509105.CDS.1436.
- H+ + Glycerol-3-phosphate + Palmitoyl-CoA → CoA + 1-hexadecanoyl-sn-glycerol 3-phosphate in the cytosol. glycerol-3-phosphate: acyl-coa acyltransferase (16:0) (EC 2.3.1.15), encoded by Muricomes_sp000509105.CDS.1436.
- ATP + CoA + fa11 → PPi + AMP + fa11coa in the cytosol. FACOAL170(ISO) (EC 6.2.1.3), encoded by Muricomes_sp000509105.CDS.1292 and Muricomes_sp000509105.CDS.3362 and Muricomes_sp000509105.CDS.1291 and Muricomes_sp000509105.CDS.378 and Muricomes_sp000509105.CDS.1149.
- Glycerol-3-phosphate + fa11coa → CoA + 1-isoheptadecanoyl-sn-glycerol 3-phosphate in the cytosol. isoheptadecanoyl-glycerol-3-phosphate O-acyltransferase (EC 2.3.1.15), encoded by Muricomes_sp000509105.CDS.1436.
- UDP-glucose + 1,2-Diisohexadecanoyl-sn-glycerol ⇌ UDP + Monoglucosyl-1,2 diisohexadecanoylglycerol in the cytosol. isohexadecanoyl-UDP-glucosyltransferase (monoglucosyl), encoded by Muricomes_sp000509105.CDS.1437.
- UDP-glucose + Monoglucosyl-1,2 diisohexadecanoylglycerol ⇌ UDP + Diglucosyl-1,2 diisohexadecanoylglycerol in the cytosol. isohexadecanoyl-UDP-glucosyltransferase (diglucosyl), encoded by Muricomes_sp000509105.CDS.1437.
- 24 CDPglycerol + Diglucosyl-1,2 diisohexadecanoylglycerol ⇌ 24 CMP + 24 H+ + Isohexadecanoyllipoteichoic acid (n=24), linked, unsubstituted in the cytosol. isohexadecanoyl-lipoteichoic acid synthesis (n=24), linked, unsubstituted (EC 2.7.8.12), encoded by Muricomes_sp000509105.CDS.1228.
- UDP-glucose + 1,2-Diacyl-sn-glycerol dihexadecanoyl ⇌ UDP + Monoglucosyl-1,2 dipalmitoylglycerol in the cytosol. palmitoyl-UDP-glucosyltransferase (monoglucosyl), encoded by Muricomes_sp000509105.CDS.1437.
- UDP-glucose + Monoglucosyl-1,2 dipalmitoylglycerol ⇌ UDP + Diglucosyl-1,2 dipalmitoylglycerol in the cytosol. palmitoyl-UDP-glucosyltransferase (diglucosyl), encoded by Muricomes_sp000509105.CDS.1437.
- 24 CDPglycerol + Diglucosyl-1,2 dipalmitoylglycerol ⇌ 24 CMP + 24 H+ + Palmitoyllipoteichoic acid (n=24), linked, unsubstituted in the cytosol. palmitoyl-lipoteichoic acid synthesis (n=24), linked, unsubstituted (EC 2.7.8.12), encoded by Muricomes_sp000509105.CDS.1228.
- ATP + CoA + fa3 → PPi + AMP + fa3coa in the cytosol. FACOAL150(ISO) (EC 6.2.1.3), encoded by Muricomes_sp000509105.CDS.3362 and Muricomes_sp000509105.CDS.1292 and Muricomes_sp000509105.CDS.1291 and Muricomes_sp000509105.CDS.378 and Muricomes_sp000509105.CDS.1149.
- Glycerol-3-phosphate + fa3coa → CoA + 1-isopentadecanoyl-sn-glycerol 3-phosphate in the cytosol. isopentadecanoyl-glycerol-3-phosphate O-acyltransferase (EC 2.3.1.15), encoded by Muricomes_sp000509105.CDS.1436.
- CTP + 1,2-diisopentadecanoyl-sn-glycerol 3-phosphate → PPi + H+ + CDP-1,2-diisopentadecanoylglycerol in the cytosol. isopentadecanoyl-phosphatidate cytidylyltransferase (EC 2.7.7.41), encoded by Muricomes_sp000509105.CDS.4553.
- Glycerol-3-phosphate + CDP-1,2-diisopentadecanoylglycerol ⇌ CMP + Diisopentadecanoylphosphatidylglycerophosphate in the cytosol. isopentadecanoyl-CDPdiacylglycerol:sn-glycerol-3-phosphate 3-phosphatidyltransferase (EC 2.7.8.5), encoded by Muricomes_sp000509105.CDS.3262.
- L-Serine + CDP-1,2-diisopentadecanoylglycerol → CMP + 2 H+ + Diisopentadecanoylphosphatidylserine in the cytosol. isopentadecanoyl-CDPdiacylglycerol-serine O-phosphatidyltransferase (EC 2.7.8.8), encoded by Muricomes_sp000509105.CDS.371 and Muricomes_sp000509105.CDS.1584.
- 2 H+ + Diisopentadecanoylphosphatidylserine → CO2 + Diisopentadecanoylphosphatidylethanolamine in the cytosol. isopentadecanoyl-phosphatidylserine decarboxylase (EC 4.1.1.65), encoded by Muricomes_sp000509105.CDS.1585 and Muricomes_sp000509105.CDS.370.
- NADPH + H+ + 6-methyl-3-oxo-heptanoyl-ACP ⇌ NADP + 6-methyl-3-hydroxy-heptanoyl-ACP in the cytosol. 6-methyl-3-oxo-heptanoyl-ACP:NADP+ oxidoreductase (EC 1.1.1.0), encoded by Muricomes_sp000509105.CDS.3210.
- H2O + cellobiose 6-phoshate → D-Glucose + D-glucose-6-phosphate in the cytosol. 6-phospho-beta-D-glucosyl-(1->4)-D-glucose 6-phosphoglucohydrolase (EC 3.2.1.86), encoded by Muricomes_sp000509105.CDS.3752.
- 45 CDPglycerol + N-Acetyl-beta-D-mannosaminyl-1,4-N-acetyl-D- glucosaminyldiphosphoundecaprenol ⇌ 45 CMP + 45 H+ + Prenol-45n teichoic acid in the cytosol. CDP-glycerol:poly(glycerophosphate) glycerophosphotransferase (EC 2.7.8.12), encoded by Muricomes_sp000509105.CDS.1228.
- Prenol-45n teichoic acid + 45 UDP-glucose → 45 UDP + Prenol-45n teichoic acid-glucose substituted in the cytosol. Poly(glycerol-phosphate) alpha-glucosyltransferase (EC 2.4.1.52), no gene assigned.
- 45 D-Alanine + Prenol-45n teichoic acid + 45 ATP → Prenol-45n teichoic acid-alanine substituted + 90 H+ + 45 AMP + 45 PPi in the cytosol. D-alanine-poly(phosphoribitol) ligase (EC 6.1.1.13), no gene assigned.
- H2O + 5-Hydroxyisourate → CO2 + H+ + Allantoin in the cytosol. rxn04133, no gene assigned.
- UDP-glucose + 1,2-Diisopentadecanoyl-sn-glycerol ⇌ UDP + Monoglucosyl-1,2 diisopentadecanoylglycerol in the cytosol. isopentadecanoyl-UDP-glucosyltransferase (monoglucosyl), encoded by Muricomes_sp000509105.CDS.1437.
- UDP-glucose + Monoglucosyl-1,2 diisopentadecanoylglycerol ⇌ UDP + Diglucosyl-1,2 diisopentadecanoylglycerol in the cytosol. isopentadecanoyl-UDP-glucosyltransferase (diglucosyl), encoded by Muricomes_sp000509105.CDS.1437.
- 24 CDPglycerol + Diglucosyl-1,2 diisopentadecanoylglycerol ⇌ 24 CMP + 24 H+ + Isopentadecanoyllipoteichoic acid (n=24), linked, unsubstituted in the cytosol. isopentadecanoyl-lipoteichoic acid synthesis (n=24), linked, unsubstituted (EC 2.7.8.12), encoded by Muricomes_sp000509105.CDS.1228.
- NADPH + H+ + 8-methyl-3-oxo-decanoyl-ACP ⇌ NADP + 8-methyl-3-hydroxy-decanoyl-ACP in the cytosol. 8-methyl-3-oxo-decanoyl-ACP:NADP+ oxidoreductase (EC 1.1.1.0), encoded by Muricomes_sp000509105.CDS.3210.
- NADPH + H+ + 4-methyl-3-oxo-hexanoyl-ACP ⇌ NADP + 4-methyl-3-hydroxy-hexanoyl-ACP in the cytosol. 4-methyl-3-oxo-hexanoyl-ACP:NADP+ oxidoreductase (EC 1.1.1.0), encoded by Muricomes_sp000509105.CDS.3210.
- UDP-glucose + 1,2-Diacyl-sn-glycerol ditetradecanoyl ⇌ UDP + Monoglucosyl-1,2 dimyristoylglycerol in the cytosol. myristoyl-UDP-glucosyltransferase (monoglucosyl), encoded by Muricomes_sp000509105.CDS.1437.
- UDP-glucose + Monoglucosyl-1,2 dimyristoylglycerol ⇌ UDP + Diglucosyl-1,2 dimyristoylglycerol in the cytosol. myristoyl-UDP-glucosyltransferase (diglucosyl), encoded by Muricomes_sp000509105.CDS.1437.
- 24 CDPglycerol + Diglucosyl-1,2 dimyristoylglycerol ⇌ 24 CMP + 24 H+ + Myristoyllipoteichoic acid (n=24), linked, unsubstituted in the cytosol. myristoyl-lipoteichoic acid synthesis (n=24), linked, unsubstituted (EC 2.7.8.12), encoded by Muricomes_sp000509105.CDS.1228.
- CTP + 1,2-diisoheptadecanoyl-sn-glycerol 3-phosphate → PPi + H+ + CDP-1,2-diisoheptadecanoylglycerol in the cytosol. isoheptadecanoyl-phosphatidate cytidylyltransferase (EC 2.7.7.41), encoded by Muricomes_sp000509105.CDS.4553.
- L-Serine + CDP-1,2-diisoheptadecanoylglycerol → CMP + 2 H+ + Diisoheptadecanoylphosphatidylserine in the cytosol. isoheptadecanoyl-CDPdiacylglycerol-serine O-phosphatidyltransferase (EC 2.7.8.8), encoded by Muricomes_sp000509105.CDS.371 and Muricomes_sp000509105.CDS.1584.
- 2 H+ + Diisoheptadecanoylphosphatidylserine → CO2 + Diisoheptadecanoylphosphatidylethanolamine in the cytosol. isoheptadecanoyl-phosphatidylserine decarboxylase (EC 4.1.1.65), encoded by Muricomes_sp000509105.CDS.1585 and Muricomes_sp000509105.CDS.370.
- Glycerol-3-phosphate + CDP-1,2-diisoheptadecanoylglycerol ⇌ CMP + Diisoheptadecanoylphosphatidylglycerophosphate in the cytosol. isoheptadecanoyl-CDPdiacylglycerol:sn-glycerol-3-phosphate 3-phosphatidyltransferase (EC 2.7.8.5), encoded by Muricomes_sp000509105.CDS.3262.
- NADPH + H+ + 10-methyl-3-oxo-dodecanoyl-ACP ⇌ NADP + 10-methyl-3-hydroxy-dodecanoyl-ACP in the cytosol. 10-methyl-3-oxo-dodecanoyl-ACP:NADP+ oxidoreductase (EC 1.1.1.0), encoded by Muricomes_sp000509105.CDS.3210.
- NADPH + H+ + 12-methyl-3-oxo-tridecanoyl-ACP ⇌ NADP + 12-methyl-3-hydroxy-tridecanoyl-ACP in the cytosol. 12-methyl-3-oxo-tridecanoyl-ACP:NADP+ oxidoreductase (EC 1.1.1.0), encoded by Muricomes_sp000509105.CDS.3210.
- 2-Oxobutyrate + 2-Hydroxyethyl-ThPP ⇌ TPP + 2-Aceto-2-hydroxybutanoate in the cytosol. (S)-2-Aceto-2-hydroxybutanoate pyruvate-lyase (carboxylating) (EC 2.2.1.6), encoded by Muricomes_sp000509105.CDS.1481 and Muricomes_sp000509105.CDS.2128 and Muricomes_sp000509105.CDS.3364 and Muricomes_sp000509105.CDS.1480 and Muricomes_sp000509105.CDS.4775.
- NAD + 4-(Phosphonooxy)-threonine → NADH + CO2 + 3-Amino-2-oxopropyl phosphate in the cytosol. 4-(phosphonooxy)threonine:NAD oxidoreductase (EC 1.1.1.262), encoded by Muricomes_sp000509105.CDS.1144 and Muricomes_sp000509105.CDS.1334.
- NH3 + Glyoxalate → H2O + Iminoglycine in the cytosol. RXN-13329, no gene assigned.
- H2O + 30 UDP-N-acetyl-D-galactosamine + 30 UDP-glucose → 30 H+ + tcam + 30 UDP + 30 UMP in the cytosol. TECA4S, no gene assigned.
- 2 Phosphatidylglycerol dioctadecanoyl → Stearoylcardiolipin (B. subtilis) + Glycerol in the cytosol. stearoyl-cardiolipin synthase, no gene assigned.
- 2 2-Octaprenylphenol + O2 → 2 2-Octaprenyl-6-hydroxyphenol in the cytosol. 2-octaprenylphenol hydroxylase, no gene assigned.
- Isochorismate + H+ + 2-Oxoglutarate → CO2 + Pyruvate + SHCHC in the cytosol. menaquinone biosynthesis protein-related (EC 2.5.1.64, 4.1.1.71, 4.1.3.-), no gene assigned.
- CO2 + Acetyl-CoA + H+ + Reducedferredoxin ⇌ CoA + Pyruvate + Oxidizedferredoxin in the cytosol. pyruvate ferredoxin oxidoreductase (EC 1.2.7.1), encoded by Muricomes_sp000509105.CDS.3580.
- Pyruvate + UTP → UDP + Phosphoenolpyruvate + H+ in the cytosol. UTP:pyruvate 2-O-phosphotransferase (EC 2.7.1.40), encoded by Muricomes_sp000509105.CDS.3168 and Muricomes_sp000509105.CDS.2783.
- Pyruvate + CTP → Phosphoenolpyruvate + H+ + CDP in the cytosol. CTP:pyruvate 2-O-phosphotransferase (EC 2.7.1.40), encoded by Muricomes_sp000509105.CDS.3168 and Muricomes_sp000509105.CDS.2783.
- 2 H+ + 2 Reducedferredoxin ⇌ 2 Oxidizedferredoxin + H2 in the cytosol. hydrogen:ferredoxin oxidoreductase (EC 1.12.7.2, 1.12.99.-), encoded by Muricomes_sp000509105.CDS.2360 or Muricomes_sp000509105.CDS.2455 or Muricomes_sp000509105.CDS.2366 or Muricomes_sp000509105.CDS.2457.
- CoA + Indolepyruvate + Oxidizedferredoxin ⇌ CO2 + S-2-(Indol-3-yl)acetyl-CoA + Reducedferredoxin in the cytosol. 3-(indol-3-yl)pyruvate:ferredoxin oxidoreductase (decarboxylating,CoA-indole-acetylating) (EC 1.2.7.8), encoded by (Muricomes_sp000509105.CDS.1856 and Muricomes_sp000509105.CDS.1992) or (Muricomes_sp000509105.CDS.1993 and Muricomes_sp000509105.CDS.1857).
- all-trans-Heptaprenyl diphosphate + Isopentenyldiphosphate → PPi + Farnesylfarnesylgeraniol + H+ in the cytosol. rxn12008 (EC 2.5.1.-), no gene assigned.